Terpenoid backbone biosynthesis in Streptococcus infantis SK1076
Subsystem of AGORA2 Streptococcus infantis SK1076, a genome-scale metabolic model of Streptococcus infantis SK1076, version 2.01. It holds 5 reactions and 3 genes.

reaction | equation | compartment | EC | gene rule | PMID
Hexaprenyl-pyrophosphate-synthase | Farnesyl diphosphate + 3 Isopentenyl diphosphate => all-trans-Hexaprenyl diphosphate + 3 Diphosphate | cytosol | 2.5.1.83 | - | -
trans-hexaprenyltranstransferase | all-trans-Hexaprenyl diphosphate + Isopentenyl diphosphate => all-trans-Heptaprenyl diphosphate + Diphosphate | cytosol | 2.5.1.30 | - | -
all-trans-Heptaprenyltransferase | all-trans-Heptaprenyl diphosphate + Isopentenyl diphosphate => all-trans-Octaprenyl diphosphate + Diphosphate | cytosol | 2.5.1.90 | - | -
dimethylallyl-diphosphate:leachianone-G 2-dimethylallyltransferase | Dimethylallyl diphosphate + Leachianone G <=> Diphosphate + Sophoraflavanone G | cytosol | - | HMPREF9967_RS05075 | -
2-C-methyl-D-erythritol 4-phosphate cytidylyltransferase | 2-C-methyl-D-erythritol 4-phosphate + CTP + H+ => 4-(cytidine 5-diphospho)-2-C-methyl-D-erythritol + Diphosphate | cytosol | 2.7.7.60 | WP_006149770.1 or HMPREF9967_RS03240 | -